test_model (kaist-sbml/gem): Pentose Phosphate Pathway
Organism: Salmonella enterica subsp. enterica serovar Typhimurium str. LT2
10 reactions and 16 genes.

- Nicotinamide-adenine-dinucleotide-phosphate + D-Glucose-6-phosphate ⇌ 6-phospho-D-glucono-1-5-lactone + H + Nicotinamide-adenine-dinucleotide-phosphate--reduced in the cytoplasm. glucose 6 phosphate dehydrogenase (EC 1.1.1.363, 1.1.1.49), encoded by zwf [STM1886].
- 6-phospho-D-glucono-1-5-lactone + H2O → H + 6-Phospho-D-gluconate in the cytoplasm. 6 phosphogluconolactonase (EC 3.1.1.31), encoded by ybhE [STM0785].
- 6-Phospho-D-gluconate → H2O + 2-Dehydro-3-deoxy-D-gluconate-6-phosphate in the cytoplasm. 6 phosphogluconate dehydratase (EC 4.2.1.12), encoded by edd [STM1885].
- 2-Dehydro-3-deoxy-D-gluconate-6-phosphate → Glyceraldehyde-3-phosphate + Pyruvate in the cytoplasm. 2 dehydro 3 deoxy phosphogluconate aldolase (EC 4.1.2.14, 4.1.2.55), encoded by eda [STM1884].
- Sedoheptulose-7-phosphate + Glyceraldehyde-3-phosphate ⇌ D-Fructose-6-phosphate + D-Erythrose-4-phosphate in the cytoplasm. transaldolase (EC 2.2.1.2), encoded by talA [STM2473] or talB [STM0007].
- D-Erythrose-4-phosphate + D-Xylulose-5-phosphate ⇌ D-Fructose-6-phosphate + Glyceraldehyde-3-phosphate in the cytoplasm. transketolase (EC 2.2.1.1), encoded by tktA [STM3076] or tktB [STM2474] or STM2341 or STM2340.
- alpha-D-Ribose-5-phosphate + D-Xylulose-5-phosphate ⇌ Glyceraldehyde-3-phosphate + Sedoheptulose-7-phosphate in the cytoplasm. transketolase (EC 2.2.1.1), encoded by tktA [STM3076] or tktB [STM2474] or STM2341 or STM2340.
- 6-Phospho-D-gluconate + Nicotinamide-adenine-dinucleotide-phosphate → D-Ribulose-5-phosphate + CO2 + Nicotinamide-adenine-dinucleotide-phosphate--reduced in the cytoplasm. phosphogluconate dehydrogenase (EC 1.1.1.351, 1.1.1.44), encoded by gnd [STM2081].
- D-Ribulose-5-phosphate ⇌ D-Xylulose-5-phosphate in the cytoplasm. ribulose 5 phosphate 3 epimerase (EC 5.1.3.1), encoded by rpe [STM3483] or STM4080 or STM1617.
- alpha-D-Ribose-5-phosphate ⇌ D-Ribulose-5-phosphate in the cytoplasm. ribose 5 phosphate isomerase (EC 5.3.1.6), encoded by rpiA [STM3063] or STM1933.